Cardiolipin Biosynthesis CL(a-13:0/i-15:0/17:0/22:0) (PW406430)

Organism: Homo sapiens
Category: Metabolic

Summary:
Cardiolipin (CL) is an important component of the inner mitochondrial membrane where it constitutes about 20% of the total lipid composition. It is essential for the optimal function of numerous enzymes that are involved in mitochondrial energy metabolism (Wikipedia). Cardiolipin biosynthesis occurs mainly in the mitochondria, but there also exists an alternative synthesis route for CDP-diacylglycerol that takes place in the endoplasmic reticulum. This second route may supplement this pathway. All membrane-localized enzymes are coloured dark green in the image. First, dihydroxyacetone phosphate (or glycerone phosphate) from glycolysis is used by the cytosolic enzyme glycerol-3-phosphate dehydrogenase [NAD(+)] to synthesize sn-glycerol 3-phosphate. Second, the mitochondrial outer membrane enzyme glycerol-3-phosphate acyltransferase esterifies an acyl-group to the sn-1 position of sn-glycerol 3-phosphate to form 1-acyl-sn-glycerol 3-phosphate (lysophosphatidic acid or LPA). Third, the enzyme 1-acyl-sn-glycerol-3-phosphate acyltransferase converts LPA into phosphatidic acid (PA or 1,2-diacyl-sn-glycerol 3-phosphate) by esterifying an acyl-group to the sn-2 position of the glycerol backbone. PA is then transferred to the inner mitochondrial membrane to continue cardiolipin synthesis. Fourth, magnesium-dependent phosphatidate cytidylyltransferase catalyzes the conversion of PA into CDP-diacylglycerol. Fifth, CDP-diacylglycerol--glycerol-3-phosphate 3-phosphatidyltransferase synthesizes phosphatidylglycerophosphate (PGP). Sixth, phosphatidylglycerophosphatase and protein-tyrosine phosphatase dephosphorylates PGP to form phosphatidylglycerol (PG). Last, cardiolipin synthase catalyzes the synthesis of cardiolipin by transferring a phosphatidyl group from a second CDP-diacylglycerol to PG. It requires a divalent metal cation cofactor.

Proteins:
Glycerol-3-phosphate dehydrogenase [NAD(+)], cytoplasmic (GPD1, P21695); 1-Acyl-sn-glycerol-3-phosphate acyltransferase epsilon (AGPAT5, Q9NUQ2); Phosphatidate cytidylyltransferase 2 (CDS2, O95674); CDP-diacylglycerol--glycerol-3-phosphate 3-phosphatidyltransferase, mitochondrial (PGS1, Q32NB8); Phosphatidylglycerophosphatase and protein-tyrosine phosphatase 1 (PTPMT1, Q8WUK0); Cardiolipin synthase (CRLS1, Q9UJA2); Glycerol-3-phosphate acyltransferase

Genes in the diagram:
GPAM

Metabolites:
Anteisotridecanoyl-CoA; CDP-DG(a-13:0/i-15:0); Coenzyme A; Cytidine monophosphate; Cytidine triphosphate; Dihydroxyacetone phosphate; Glycerol 3-phosphate; Hydrogen Ion; Isopentadecanoyl-CoA; LysoPA(a-13:0/0:0); NAD; NADH; PA(a-13:0/i-15:0); PG(16:0/16:0); PGP(a-13:0/i-15:0); Phosphate; Pyrophosphate; Water

Reactions among these elements:
1. Dihydroxyacetone phosphate + NADH => Glycerol 3-phosphate + NAD; enzyme: Glycerol-3-phosphate dehydrogenase [NAD(+)], cytoplasmic (GPD1)
2. Anteisotridecanoyl-CoA + Glycerol 3-phosphate => Coenzyme A + LysoPA(a-13:0/0:0); enzyme: Glycerol-3-phosphate acyltransferase (GPAM)
3. LysoPA(a-13:0/0:0) + Isopentadecanoyl-CoA => PA(a-13:0/i-15:0) + Coenzyme A; enzyme: 1-Acyl-sn-glycerol-3-phosphate acyltransferase epsilon (AGPAT5)
4. Cytidine triphosphate + PA(a-13:0/i-15:0) => Pyrophosphate + CDP-DG(a-13:0/i-15:0); enzyme: Phosphatidate cytidylyltransferase 2 (CDS2)
5. CDP-DG(a-13:0/i-15:0) + Glycerol 3-phosphate => PGP(a-13:0/i-15:0) + Cytidine monophosphate; enzyme: CDP-diacylglycerol--glycerol-3-phosphate 3-phosphatidyltransferase, mitochondrial (PGS1)

References:
PMID 16678169, PMID 21173190, PMID 22409430, PMID 18238778, PMID 16460752